ROS detoxification in Staphylococcus aureus M0513
Subsystem of AGORA2 Staphylococcus aureus M0513, a genome-scale metabolic model of Staphylococcus aureus M0513, version 2.01. It holds 3 reactions and 8 genes.

1. Superoxide Dismutase, EC 1.15.1.1
   2 proton + 2 superoxide => Hydrogen peroxide + O2  (cytosol)
   Genes: (UIG_RS04745 or UIG_RS11875) or (UIG_RS11875 or UIG_RS04745)
   KEGG R00275; MetaNetX MNXR104498

2. hydrogen peroxide reductase (thioredoxin), EC 1.11.1.7
   Hydrogen peroxide + Reduced thioredoxin => 2 Water + Oxidized thioredoxin  (cytosol)
   Genes: UIG_RS08420 or UIG_RS13320 or UIG_RS07165 or UIG_RS08395 or UIG_RS16290
   MetaNetX MNXR84323

3. Hydrogen-Peroxide:Hydrogen-Peroxide Oxidoreductase Ec:1.11.1.6
   2 Hydrogen peroxide => 2 Water + O2  (cytosol)
   Genes: UIG_RS06110
   MetaNetX MNXR1045